Model Exported from COBRA Toolbox (emilpaulitz/PCM): MetaCyc:guanosine ribonucleotides de novo biosynthesis
Organism: an organism or community that the file does not name
3 reactions and 2 genes.

reaction | equation | compartment | EC | gene rule | PMID
ATP:GMP phosphotransferase | Adenosine 5-triphosphate + GMP ⇌ Adenosine 5-diphosphate + Guanosine diphosphate + 2 H+, proton | chloroplast | 2.7.4.8 | LOC25486064 | -
IMP:NAD+ oxidoreductase | H2O, water + Nicotinamide adenine dinucleotide + H+, proton + Inosine 5-Monophosphate ⇌ Nicotinamide adenine dinucleotide - reduced + Xanthosine 5'-phosphate | chloroplast | 1.1.1.205 | - | -
ATP:GDP phosphotransferase | Adenosine 5-triphosphate + Guanosine diphosphate → Adenosine 5-diphosphate + Guanosine triphosphate | chloroplast | 2.7.4.6 | LOC11407961 | -